# Nitrogen cycle - Variovorax paradoxus B4
KEGG pathway vpd01310
Organism: Variovorax paradoxus B4 (Prokaryotes > Bacteria > Betaproteobacteria > Variovorax)
The steps and any description are KEGG's general ones. This genome's genes are matched to them by orthology.
Class: Pathway map

[Assimilatory nitrate reduction, nitrate => ammonia (module M00531, complete in this genome)]
(1) Nitrate => Nitrite. Nitrite + Acceptor + H2O <=> Nitrate + Reduced acceptor (R00798, EC 1.7.99.-). Catalysed by nitrate reductase / nitrite oxidoreductase, alpha subunit: narG (VAPA_2c04540); nitrate reductase / nitrite oxidoreductase, beta subunit: narH (VAPA_2c04530); assimilatory nitrate reductase catalytic subunit: VAPA_1c36390; nitrate reductase gamma subunit: narI (VAPA_2c04510).
(2) Nitrite => Ammonia. Ammonia + 3 NAD+ + 2 H2O <=> Nitrite + 3 NADH + 3 H+ (R00787, EC 1.7.1.4). Catalysed by nitrite reductase [NAD(P)H] small subunit: VAPA_1c27070, VAPA_1c36380; nitrite reductase [NAD(P)H] large subunit: VAPA_1c27060, VAPA_1c36370. Alternatively: Ammonia + 3 NADP+ + 2 H2O <=> Nitrite + 3 NADPH + 3 H+ (R00789, EC 1.7.1.4). Catalysed by nitrite reductase [NAD(P)H] small subunit: VAPA_1c27070, VAPA_1c36380; nitrite reductase [NAD(P)H] large subunit: VAPA_1c27060, VAPA_1c36370.

[Further reactions]
  Nitric oxide => Nitrous oxide. 2 Nitric oxide + 2 Ferrocytochrome c + 2 H+ <=> Nitrous oxide + 2 Ferricytochrome c + H2O (R00294, EC 1.7.2.5). Catalysed by nitric oxide reductase subunit B: VAPA_2c04420.
  Nitrate => Nitrite. Nitrate + Hydroquinone <=> Nitrite + Quinone + H2O (R09497, EC 1.7.5.1). Catalysed by nitrate reductase / nitrite oxidoreductase, alpha subunit: narG; nitrate reductase / nitrite oxidoreductase, beta subunit: narH; nitrate reductase gamma subunit: narI.

[Modules complete in this genome]
  Assimilatory nitrate reduction, nitrate => ammonia (M00531)
